Glycolysis / Gluconeogenesis - Sulfurospirillum diekertiae JPD-1
KEGG pathway sulj00010
Organism: Sulfurospirillum diekertiae JPD-1 (Prokaryotes > Bacteria > Campylobacterota > Sulfurospirillum)
Derived from the reference map by orthology, which does not show that the pathway is active here.
Class: Metabolism > Carbohydrate metabolism

## Gluconeogenesis, oxaloacetate => fructose-6P (module M00003, complete in this genome)
Step 1: Oxaloacetate => Phosphoenolpyruvate. ATP + Oxaloacetate <=> ADP + Phosphoenolpyruvate + CO2 (R00341, EC 4.1.1.49). Catalysed by phosphoenolpyruvate carboxykinase (ATP): SJPD1_0723.
Step 2: Phosphoenolpyruvate <=> 2-Phospho-D-glycerate. 2-Phospho-D-glycerate <=> Phosphoenolpyruvate + H2O (R00658, EC 4.2.1.11). Catalysed by enolase 1/2/3: SJPD1_2809.
Step 3: 2-Phospho-D-glycerate <=> 3-Phospho-D-glycerate (R01518, EC 5.4.2.12). Catalysed by 2,3-bisphosphoglycerate-independent phosphoglycerate mutase: SJPD1_2281.
Step 4: 3-Phospho-D-glycerate <=> 3-Phospho-D-glyceroyl phosphate. ATP + 3-Phospho-D-glycerate <=> ADP + 3-Phospho-D-glyceroyl phosphate (R01512, EC 2.7.2.3). Catalysed by phosphoglycerate kinase: SJPD1_0532.
Step 5: 3-Phospho-D-glyceroyl phosphate <=> D-Glyceraldehyde 3-phosphate. D-Glyceraldehyde 3-phosphate + Orthophosphate + NAD+ <=> 3-Phospho-D-glyceroyl phosphate + NADH + H+ (R01061, EC 1.2.1.12). Catalysed by glyceraldehyde 3-phosphate dehydrogenase (phosphorylating): SJPD1_0531.
Step 6: D-Glyceraldehyde 3-phosphate <=> Glycerone phosphate (R01015, EC 5.3.1.1). Catalysed by triosephosphate isomerase (TIM): SJPD1_0533.
Step 7: Glycerone phosphate + D-Glyceraldehyde 3-phosphate <=> D-Fructose 1,6-bisphosphate. D-Fructose 1,6-bisphosphate <=> Glycerone phosphate + D-Glyceraldehyde 3-phosphate (R01068, EC 4.1.2.13). Catalysed by fructose-bisphosphate aldolase, class II: SJPD1_1700.
Step 8: D-Fructose 1,6-bisphosphate => D-Fructose 6-phosphate. D-Fructose 1,6-bisphosphate + H2O <=> D-Fructose 6-phosphate + Orthophosphate (R00762, EC 3.1.3.11). Catalysed by fructose-1,6-bisphosphatase I: SJPD1_0827.

## Glycolysis (Embden-Meyerhof pathway), glucose => pyruvate (module M00001, partly present)
Step 1: alpha-D-Glucose => alpha-D-Glucose 6-phosphate. Reaction R01786 or R02189 or R09085. No gene is listed for this step.
Step 2: alpha-D-Glucose 6-phosphate <=> D-Fructose 6-phosphate (R13199, EC 5.3.1.9). Catalysed by glucose-6-phosphate isomerase: SJPD1_1398.
Step 3: D-Fructose 6-phosphate => D-Fructose 1,6-bisphosphate. Reaction R00756 or R05805. No gene is listed for this step.
Step 4: D-Fructose 1,6-bisphosphate <=> Glycerone phosphate + D-Glyceraldehyde 3-phosphate. Reaction R01068 (SJPD1_1700), as in step 7 of module M00003.
Step 5: Glycerone phosphate <=> D-Glyceraldehyde 3-phosphate. Reaction R01015 (SJPD1_0533), as in step 6 of module M00003.
Step 6: D-Glyceraldehyde 3-phosphate <=> 3-Phospho-D-glyceroyl phosphate. Reaction R01061 (SJPD1_0531), as in step 5 of module M00003.
Step 7: 3-Phospho-D-glyceroyl phosphate <=> 3-Phospho-D-glycerate. Reaction R01512 (SJPD1_0532), as in step 4 of module M00003.
Step 8: 3-Phospho-D-glycerate <=> 2-Phospho-D-glycerate. Reaction R01518 (SJPD1_2281), as in step 3 of module M00003.
Step 9: 2-Phospho-D-glycerate <=> Phosphoenolpyruvate. Reaction R00658 (SJPD1_2809), as in step 2 of module M00003.
Step 10: Phosphoenolpyruvate => Pyruvate. ATP + Pyruvate <=> ADP + Phosphoenolpyruvate (R00200, EC 2.7.1.40). Catalysed by pyruvate kinase: SJPD1_0611.

## Further reactions
- Pyruvate <=> Acetyl-CoA. 2 Reduced ferredoxin + Acetyl-CoA + CO2 + 2 H+ <=> 2 Oxidized ferredoxin + Pyruvate + CoA (R01196, EC 1.2.7.1, 1.2.7.11). Catalysed by 2-oxoglutarate/2-oxoacid ferredoxin oxidoreductase subunit alpha: SJPD1_1425; 2-oxoglutarate/2-oxoacid ferredoxin oxidoreductase subunit beta: SJPD1_1426; pyruvate-ferredoxin/flavodoxin oxidoreductase: SJPD1_2361.
- alpha-D-Glucose 6-phosphate <=> beta-D-Glucose 6-phosphate (R02739, EC 5.1.3.15, 5.3.1.9). Catalysed by glucose-6-phosphate 1-epimerase: SJPD1_1392; glucose-6-phosphate isomerase: SJPD1_1398.
- alpha-D-Glucose 6-phosphate <=> beta-D-Fructose 6-phosphate (R02740, EC 5.3.1.9). Catalysed by glucose-6-phosphate isomerase: SJPD1_1398.
- Pyruvate <=> Phosphoenolpyruvate. ATP + Pyruvate + H2O <=> AMP + Phosphoenolpyruvate + Orthophosphate (R00199, EC 2.7.9.2). Catalysed by pyruvate, water dikinase: SJPD1_1573.
- Acetate => Acetyl-CoA. ATP + Acetate + CoA <=> AMP + Diphosphate + Acetyl-CoA (R00235, EC 6.2.1.1). Catalysed by acetyl-CoA synthetase: SJPD1_1950.
- Acetaldehyde <=> Acetate. Acetaldehyde + NAD+ + H2O <=> Acetate + NADH + H+ (R00710, EC 1.2.1.3). Catalysed by aldehyde dehydrogenase (NAD+): SJPD1_0185.
- Acetaldehyde <=> Acetate. Acetaldehyde + NADP+ + H2O <=> Acetate + NADPH + H+ (R00711, EC 1.2.1.-). Catalysed by aldehyde dehydrogenase: SJPD1_2710.
- (S)-Lactate <=> Pyruvate. (S)-Lactate + NAD+ <=> Pyruvate + NADH + H+ (R00703, EC 1.1.1.27). Catalysed by L-lactate dehydrogenase: SJPD1_0396.
- Ethanol <=> Acetaldehyde. Ethanol + NADP+ <=> Acetaldehyde + NADPH + H+ (R00746, EC 1.1.1.2). Catalysed by alcohol dehydrogenase (NADP+): SJPD1_2105.
- D-Glucose 1-phosphate <=> alpha-D-Glucose 6-phosphate (R00959, EC 5.4.2.2). Catalysed by phosphomannomutase / phosphoglucomutase: SJPD1_2241.

## Modules complete in this genome
- Glycolysis, core module involving three-carbon compounds (M00002)
- Gluconeogenesis, oxaloacetate => fructose-6P (M00003)
- Pyruvate oxidation, pyruvate => acetyl-CoA (M00307)
